SRR9220127.asm1 (Gibbons-Lab/2021_microbiome_course_data): Glutathione metabolism
Organism: an organism or community that the file does not name
3 reactions and 5 genes.
The model file names no subsystems; reactions are grouped by the subsystem or pathway that their identifiers have in BiGG, VMH, KEGG or MetaCyc, so a group may be only a fragment of its pathway.

reaction | equation | compartment | EC | gene rule | PMID
Glutathione peroxidase | 2 Reduced glutathione + Hydrogen peroxide -> Oxidized glutathione + 2 H2O | extracellular space | 1.11.1.9 | k141_538_198 or k141_585_6 | -
Glutathione peridoxase | 2 Reduced glutathione + Hydrogen peroxide -> Oxidized glutathione + 2 H2O | cytosol | 1.11.1.9 | k141_538_142 or k141_538_198 or k141_585_6 or k141_834_4 | -
Glutathione hydralase (periplasmic) | Reduced glutathione + H2O -> Cys Gly + L-Glutamate | cytosol | 3.4.19.13 | k141_264_37 | -